2025039.0 (lanl/friendlyNets): Pyrimidine metabolism
Organism: Pseudolactococcus reticulitermitis
55 reactions and 31 genes.
The model file names no subsystems; reactions are grouped by the subsystem or pathway that their identifiers have in BiGG, VMH, KEGG or MetaCyc, so a group may be only a fragment of its pathway.

1. ATP:CMP phosphotransferase, EC 2.7.4.14, 2.7.4.25
   ATP + CMP + H+ <=> ADP + CDP  (cytosol)
   Genes: WP_094784321.1

2. 2'-Deoxycytidine diphosphate:oxidized-thioredoxin 2'-oxidoreductase, EC 1.17.4.1
   CDP + trdrd => H2O + dCDP + trdox  (cytosol)
   Genes: WP_174655193.1 and WP_094784605.1 and WP_094784606.1

3. ATP:dCDP phosphotransferase, EC 2.7.4.6
   dCDP + ATP <=> dCTP + ADP  (cytosol)
   Genes: WP_094783571.1

4. dCTP:cytidine 5'-phosphotransferase, EC 2.7.1.48
   Cytidine + dCTP <=> CMP + H+ + dCDP  (cytosol)
   Genes: WP_094784388.1

5. ATP:dCMP phosphotransferase, EC 2.7.4.14, 2.7.4.25
   dCMP + ATP + H+ <=> ADP + dCDP  (cytosol)
   Genes: WP_094784321.1

6. dCTP:uridine 5'-phosphotransferase, EC 2.7.1.48
   Uridine + dCTP <=> H+ + UMP + dCDP  (cytosol)
   Genes: WP_094784388.1

7. dATP:uridine 5'-phosphotransferase, EC 2.7.1.48
   dATP + Uridine <=> dADP + H+ + UMP  (cytosol)
   Genes: WP_094784388.1

8. dGTP:uridine 5'-phosphotransferase, EC 2.7.1.48
   dGTP + Uridine <=> H+ + UMP + dGDP  (cytosol)
   Genes: WP_094784388.1

9. ATP:UMP phosphotransferase, EC 2.7.4.14, 2.7.4.22, 2.7.4.4
   ATP + H+ + UMP <=> ADP + UDP  (cytosol)
   Genes: WP_094784107.1

10. dUTP:uridine 5'-phosphotransferase, EC 2.7.1.48
   Uridine + dUTP <=> H+ + UMP + dUDP  (cytosol)
   Genes: WP_094784388.1

11. ITP:uridine 5'-phosphotransferase, EC 2.7.1.48
   ITP + Uridine <=> H+ + IDP + UMP  (cytosol)
   Genes: WP_094784388.1

12. ITP:cytidine 5'-phosphotransferase, EC 2.7.1.48
   ITP + Cytidine <=> IDP + CMP + H+  (cytosol)
   Genes: WP_094784388.1

13. dUTP:cytidine 5'-phosphotransferase, EC 2.7.1.48
   dUTP + Cytidine <=> dUDP + CMP + H+  (cytosol)
   Genes: WP_094784388.1

14. ATP:dUDP phosphotransferase, EC 2.7.4.6
   ATP + dUDP <=> ADP + dUTP  (cytosol)
   Genes: WP_094783571.1

15. dUTP nucleotidohydrolase, EC 3.6.1.19, 3.6.1.23
   H2O + dUTP => PPi + 2 H+ + dUMP  (cytosol)
   Genes: WP_094784126.1

16. ATP:dUMP phosphotransferase, EC 2.7.4.4, 2.7.4.9
   ATP + H+ + dUMP <=> ADP + dUDP  (cytosol)
   Genes: WP_094784032.1

17. 5,10-Methylenetetrahydrofolate:dUMP C-methyltransferase, EC 2.1.1.45
   5-10-Methylenetetrahydrofolate + dUMP => dTMP + Dihydrofolate  (cytosol)
   Genes: WP_094784468.1

18. ATP:dTMP phosphotransferase, EC 2.7.4.12, 2.7.4.13, 2.7.4.9
   ATP + H+ + dTMP <=> ADP + dTDP  (cytosol)
   Genes: WP_094784032.1

19. ATP:dTDP phosphotransferase, EC 2.7.4.6
   ATP + dTDP <=> ADP + TTP  (cytosol)
   Genes: WP_094783571.1

20. dTTP:uridine 5'-phosphotransferase, EC 2.7.1.48
   Uridine + TTP => H+ + UMP + dTDP  (cytosol)
   Genes: WP_094784388.1

21. dTTP:cytidine 5'-phosphotransferase, EC 2.7.1.48
   TTP + Cytidine => CMP + H+ + dTDP  (cytosol)
   Genes: WP_094784388.1

22. dGTP:cytidine 5'-phosphotransferase, EC 2.7.1.48
   dGTP + Cytidine <=> CMP + H+ + dGDP  (cytosol)
   Genes: WP_094784388.1

23. dATP:cytidine 5'-phosphotransferase, EC 2.7.1.48
   dATP + Cytidine <=> CMP + H+ + dADP  (cytosol)
   Genes: WP_094784388.1

24. NADPH:oxidized-thioredoxin oxidoreductase, EC 1.6.4.5, 1.8.1.9
   NADPH + H+ + trdox <=> NADP + trdrd  (cytosol)
   Genes: WP_094784493.1 or WP_094783670.1

25. 2'-Deoxyuridine 5'-triphosphate:oxydized-thioredoxin 2'-oxidoreductase, EC 1.17.4.2
   trdrd + CTP => trdox + H2O + dCTP  (cytosol)
   Genes: WP_094785095.1

26. 2'-Deoxyuridine 5'-triphosphate:oxydized-thioredoxin 2'-oxidoreductase, EC 1.17.4.2
   UTP + trdrd => H2O + dUTP + trdox  (cytosol)
   Genes: WP_094785095.1

27. 2'-Deoxyuridine 5'-diphosphate:oxidized-thioredoxin 2'-oxidoreductase, EC 1.17.4.1
   UDP + trdrd => H2O + dUDP + trdox  (cytosol)
   Genes: WP_174655193.1 and WP_094784605.1 and WP_094784606.1

28. ATP:CDP phosphotransferase, EC 2.7.4.6
   ATP + CDP <=> ADP + CTP  (cytosol)
   Genes: WP_094783571.1

29. ATP:2'-deoxy-5-hydroxymethylcytidine-5'-diphosphate phosphotransferase, EC 2.7.4.6
   2'-Deoxy-5-hydroxymethylcytidine-5'-diphosphate + ATP => 2'-Deoxy-5-hydroxymethylcytidine-5'-triphosphate + ADP  (cytosol)
   Genes: WP_094783571.1

30. (S)-Dihydroorotate amidohydrolase, EC 3.5.2.3
   S-Dihydroorotate + H2O <=> N-Carbamoyl-L-aspartate + H+  (cytosol)
   Genes: WP_094784426.1

31. GTP:cytidine 5'-phosphotransferase, EC 2.7.1.-, 2.7.1.48
   GTP + Cytidine => GDP + CMP + H+  (cytosol)
   Genes: WP_094784388.1

32. 2',3'-Cyclic CMP 3'-nucleotidohydrolase, EC 3.1.4.16
   2',3'-Cyclic CMP + H2O => 3'-CMP + H+  (cytosol)
   Genes: WP_094784866.1

33. thymidine:phosphate deoxy-alpha-D-ribosyltransferase, EC 2.4.2.2, 2.4.2.4
   Thymidine + Phosphate <=> Thymine + deoxyribose-1-phosphate  (cytosol)
   Genes: WP_094783617.1

34. deoxyuridine:orthophosphate 2-deoxy-D-ribosyltransferase, EC 2.4.2.1, 2.4.2.23, 2.4.2.3
   Phosphate + Deoxyuridine <=> Uracil + deoxyribose-1-phosphate  (cytosol)
   Genes: WP_094783617.1 or WP_094783612.1 or WP_094783611.1

35. UMP:diphosphate phospho-alpha-D-ribosyltransferase, EC 2.4.2.9
   Uracil + PRPP => PPi + H+ + UMP  (cytosol)
   Genes: WP_094784404.1 and WP_094784777.1

36. Uridine:phosphate alpha-D-ribosyltransferase, EC 2.4.2.2, 2.4.2.3
   Phosphate + Uridine <=> Uracil + Ribose 1-phosphate  (cytosol)
   Genes: WP_094783617.1

37. Cytidine:orthophosphate alpha-D-ribosyltransferase, EC 2.4.2.2
   Phosphate + Cytidine <=> Cytosine + Ribose 1-phosphate  (cytosol)
   Genes: WP_094783617.1

38. 2',3'-Cyclic UMP 3'-nucleotidohydrolase, EC 3.1.4.16
   2',3'-Cyclic UMP + H2O => 3'-UMP + H+  (cytosol)
   Genes: WP_094784866.1

39. hydrogen-carbonate:L-glutamine amido-ligase (ADP-forming, carbamate-phosphorylating), EC 6.3.5.5
   H2O + 2 ATP + L-Glutamine + H2CO3 => 2 ADP + Phosphate + L-Glutamate + 2 H+ + Carbamoylphosphate  (cytosol)
   Genes: WP_094784408.1 and WP_094784406.1

40. Carbamoyl-phosphate:L-aspartate carbamoyltransferase, EC 2.1.3.2
   L-Aspartate + Carbamoylphosphate => Phosphate + H+ + N-Carbamoyl-L-aspartate  (cytosol)
   Genes: WP_274519418.1

41. ATP:cytidine 5'-phosphotransferase, EC 2.7.1.-, 2.7.1.213, 2.7.1.48
   ATP + Cytidine => ADP + CMP + H+  (cytosol)
   Genes: WP_094784388.1

42. (S)-dihydroorotate:NAD+ oxidoreductase, EC 1.3.1.14, 1.3.3.2
   NAD + S-Dihydroorotate <=> NADH + H+ + Orotate  (cytosol)
   Genes: WP_094784411.1 or WP_094784412.1

43. Orotidine-5'-phosphate:diphosphate phospho-alpha-D-ribosyl-transferase, EC 2.4.2.10
   Orotate + PRPP => PPi + H+ + Orotidylic acid  (cytosol)
   Genes: WP_094784425.1

44. orotidine-5'-phosphate carboxy-lyase (UMP-forming), EC 4.1.1.23
   Orotidylic acid + H+ => UMP + CO2  (cytosol)
   Genes: WP_094784017.1 or WP_094784413.1

45. ATP:thymidine 5'-phosphotransferase, EC 2.7.1.21
   ATP + Thymidine => dTMP + ADP + H+  (cytosol)
   Genes: WP_094783905.1

46. Deoxycytidine aminohydrolase, EC 3.5.4.14, 3.5.4.5
   Deoxycytidine + H2O + H+ => NH3 + Deoxyuridine  (cytosol)
   Genes: WP_094783615.1

47. ATP:deoxyuridine 5'-phosphotransferase, EC 2.7.1.21
   Deoxyuridine + ATP => dUMP + ADP + H+  (cytosol)
   Genes: WP_094783905.1

48. Cytidine aminohydrolase, EC 3.5.4.5
   H2O + H+ + Cytidine => NH3 + Uridine  (cytosol)
   Genes: WP_094783615.1

49. UTP:uridine 5'-phosphotransferase, EC 2.7.1.48
   UTP + Uridine => UDP + H+ + UMP  (cytosol)
   Genes: WP_094784388.1

50. GTP:uridine 5'-phosphotransferase, EC 2.7.1.48
   GTP + Uridine => GDP + H+ + UMP  (cytosol)
   Genes: WP_094784388.1

51. ATP:uridine 5'-phosphotransferase, EC 2.7.1.48
   ATP + Uridine => ADP + H+ + UMP  (cytosol)
   Genes: WP_094784388.1

52. ATP:UDP phosphotransferase, EC 2.7.4.6
   ATP + UDP <=> ADP + UTP  (cytosol)
   Genes: WP_094783571.1

53. UTP:L-glutamine amido-ligase (ADP-forming), EC 6.3.4.2
   H2O + ATP + L-Glutamine + UTP => ADP + Phosphate + L-Glutamate + CTP + 2 H+  (cytosol)
   Genes: WP_094783884.1

54. UTP:ammonia ligase(ADP-forming), EC 6.3.4.2
   ATP + NH3 + UTP => ADP + Phosphate + CTP + 2 H+  (cytosol)
   Genes: WP_094783884.1

55. UTP:cytidine 5'-phosphotransferase, EC 2.7.1.48
   UTP + Cytidine => UDP + CMP + H+  (cytosol)
   Genes: WP_094784388.1

Genes: WP_094784321.1, WP_094783571.1, WP_094784388.1, WP_094785095.1, WP_094784017.1, WP_094784413.1, WP_094784425.1, WP_094784426.1, WP_094784866.1, WP_094783617.1, WP_094783905.1, WP_094784404.1, WP_094784777.1, WP_094783884.1, WP_274519418.1, WP_094784408.1, WP_094784406.1, WP_094784411.1, WP_094784412.1, WP_094784032.1, WP_094783615.1, WP_174655193.1, WP_094784605.1, WP_094784606.1, WP_094784107.1, WP_094783612.1, WP_094783611.1, WP_094784126.1, WP_094784493.1, WP_094783670.1, WP_094784468.1